Transport, periplasmatic in Escherichia coli PA11 (part 3 of 6)
Subsystem of AGORA2 Escherichia coli PA11, a genome-scale metabolic model of Escherichia coli PA11, version 2.01. It holds 1128 reactions.

- cerivastatin-M1-glucuronide [extracellular space] <=> cerivastatin-M1-glucuronide [periplasm]. cerivastatin-M1-glucuronide diffusion extracellular to periplasm, no gene assigned.
- cerivastatin-M1-glucuronide [periplasm] + proton [periplasm] => cerivastatin-M1-glucuronide [cytosol] + proton [cytosol]. Glucuronate transport in via proton symport cerivastatin-M1-glucuronide, periplasmatic, no gene assigned.
- cerivastatin-M23-glucuronide [extracellular space] <=> cerivastatin-M23-glucuronide [periplasm]. cerivastatin-M23-glucuronide diffusion extracellular to periplasm, no gene assigned.
- cerivastatin-M23-glucuronide [periplasm] + proton [periplasm] => cerivastatin-M23-glucuronide [cytosol] + proton [cytosol]. Glucuronate transport in via proton symport cerivastatin-M23-glucuronide, periplasmatic, no gene assigned.
- Cyanate [extracellular space] <=> Cyanate [periplasm]. Cyanate diffusion extracellular to periplasm, no gene assigned.
- Cyanate [periplasm] + proton [periplasm] => Cyanate [cytosol] + proton [cytosol]. Cyanate transport via proton symport, periplasmatic, no gene assigned.
- Cytidine [extracellular space] <=> Cytidine [periplasm]. Cytidine diffusion extracellular to periplasm, no gene assigned.
- Cytidine [periplasm] + proton [periplasm] => Cytidine [cytosol] + proton [cytosol]. cytidine transport in via proton symport, periplasmatic, no gene assigned.
- Cytidine [periplasm] + Sodium [periplasm] => Cytidine [cytosol] + Sodium [cytosol]. Cytidine Transport in via Sodium Symport, periplasmatic, no gene assigned.
- Clonazepam [extracellular space] <=> Clonazepam [periplasm]. Clonazepam diffusion extracellular to periplasm, no gene assigned.
- Deaminated Amiodarone Glucuronide (M14) [extracellular space] <=> Deaminated Amiodarone Glucuronide (M14) [periplasm]. Deaminated Amiodarone Glucuronide (M14) diffusion extracellular to periplasm, no gene assigned.
- Deaminated Amiodarone Glucuronide (M14) [periplasm] + proton [periplasm] => Deaminated Amiodarone Glucuronide (M14) [cytosol] + proton [cytosol]. Glucuronate transport in via proton symport Deaminated Amiodarone Glucuronide (M14), periplasmatic, no gene assigned.
- Deaminated Amiodarone (M5) [cytosol] => Deaminated Amiodarone (M5) [periplasm]. beta-glucuronidase reaction product export Deaminated Amiodarone (M5), periplasmatic, no gene assigned.
- Deaminated Amiodarone (M5) [extracellular space] <=> Deaminated Amiodarone (M5) [periplasm]. Deaminated Amiodarone (M5) diffusion extracellular to periplasm, no gene assigned.
- 2-deoxyadenosine [extracellular space] <=> 2-deoxyadenosine [periplasm]. 2-deoxyadenosine diffusion extracellular to periplasm, no gene assigned.
- 2-deoxyadenosine [periplasm] + proton [periplasm] <=> 2-deoxyadenosine [cytosol] + proton [cytosol]. deoxyadenosine transport in via proton symport reversible, periplasmatic, no gene assigned.
- Diclofenac Acyl Glucuronide [extracellular space] <=> Diclofenac Acyl Glucuronide [periplasm]. Diclofenac Acyl Glucuronide diffusion extracellular to periplasm, no gene assigned.
- Diclofenac Acyl Glucuronide [periplasm] + proton [periplasm] => Diclofenac Acyl Glucuronide [cytosol] + proton [cytosol]. Glucuronate transport in via proton symport Diclofenac Acyl Glucuronide, periplasmatic, no gene assigned.
- Diclofenac [cytosol] => Diclofenac [periplasm]. beta-glucuronidase reaction product export Diclofenac, periplasmatic, no gene assigned.
- Diclofenac [extracellular space] <=> Diclofenac [periplasm]. Diclofenac diffusion extracellular to periplasm, no gene assigned.
- Deoxycytidine [extracellular space] <=> Deoxycytidine [periplasm]. Deoxycytidine diffusion extracellular to periplasm, no gene assigned.
- Deoxycytidine [periplasm] + proton [periplasm] <=> Deoxycytidine [cytosol] + proton [cytosol]. deoxycytidine transport in via proton symport reversible, periplasmatic, no gene assigned.
- Di-N-Desethylamiodarone Glucuronide Conjugate (DDEA_Glc) [extracellular space] <=> Di-N-Desethylamiodarone Glucuronide Conjugate (DDEA_Glc) [periplasm]. Di-N-Desethylamiodarone Glucuronide Conjugate (DDEA_Glc)  diffusion extracellular to periplasm, no gene assigned.
- Di-N-Desethylamiodarone Glucuronide Conjugate (DDEA_Glc) [periplasm] + proton [periplasm] => Di-N-Desethylamiodarone Glucuronide Conjugate (DDEA_Glc) [cytosol] + proton [cytosol]. Glucuronate transport in via proton symport Di-N-Desethylamiodarone Glucuronide Conjugate (DDEA_Glc), periplasmatic, no gene assigned.
- Di-N-Desethylamiodarone (DDEA) [cytosol] => Di-N-Desethylamiodarone (DDEA) [periplasm]. beta-glucuronidase reaction product export Di-N-Desethylamiodarone (DDEA), periplasmatic, no gene assigned.
- Di-N-Desethylamiodarone (DDEA) [extracellular space] <=> Di-N-Desethylamiodarone (DDEA) [periplasm]. Di-N-Desethylamiodarone (DDEA)  diffusion extracellular to periplasm, no gene assigned.
- Desmethylastemozole Glucuronide [extracellular space] <=> Desmethylastemozole Glucuronide [periplasm]. Desmethylastemozole Glucuronide diffusion extracellular to periplasm, no gene assigned.
- Desmethylastemozole Glucuronide [periplasm] + proton [periplasm] => Desmethylastemozole Glucuronide [cytosol] + proton [cytosol]. Glucuronate transport in via proton symport Desmethylastemozole Glucuronide, periplasmatic, no gene assigned.
- Desmethylastemizole [cytosol] => Desmethylastemizole [periplasm]. beta-glucuronidase reaction product export Desmethylastemizole, periplasmatic, no gene assigned.
- Desmethylastemizole [extracellular space] <=> Desmethylastemizole [periplasm]. Desmethylastemizole diffusion extracellular to periplasm, no gene assigned.
- Gemcitabine [extracellular space] <=> Gemcitabine [periplasm]. Gemcitabine diffusion extracellular to periplasm, no gene assigned.
- Gemcitabine + Water + proton => 2,2-Difluorodeoxyuridine + Ammonium in the periplasm. Cytidine Deaminase (Gemcitabine), periplasmatic, no gene assigned.
- 2,2-Difluorodeoxyuridine [extracellular space] <=> 2,2-Difluorodeoxyuridine [periplasm]. 2,2-Difluorodeoxyuridine diffusion extracellular to periplasm, no gene assigned.
- Deoxyguanosine [extracellular space] <=> Deoxyguanosine [periplasm]. Deoxyguanosine diffusion extracellular to periplasm, no gene assigned.
- Deoxyguanosine [periplasm] + proton [periplasm] => Deoxyguanosine [cytosol] + proton [cytosol]. deoxyguanosine transport in via proton symport, periplasmatic, no gene assigned.
- 2,3-dihydroxicinnamic acid [extracellular space] <=> 2,3-dihydroxicinnamic acid [periplasm]. 2,3-dihydroxicinnamic acid diffusion extracellular to periplasm, no gene assigned.
- 2,3-dihydroxicinnamic acid [periplasm] + proton [periplasm] <=> 2,3-dihydroxicinnamic acid [cytosol] + proton [cytosol]. 2,3-dihydroxicinnamic acid transport in via proton symport reversible, periplasmatic, no gene assigned.
- 3-(2,3-Dihydroxyphenyl)propanoate [extracellular space] <=> 3-(2,3-Dihydroxyphenyl)propanoate [periplasm]. 3-(2,3-Dihydroxyphenyl)propanoate diffusion extracellular to periplasm, no gene assigned.
- 3-(2,3-Dihydroxyphenyl)propanoate [periplasm] + proton [periplasm] <=> 3-(2,3-Dihydroxyphenyl)propanoate [cytosol] + proton [cytosol]. 3-(2,3-Dihydroxyphenyl)propanoate transport in via proton symport reversible, periplasmatic, no gene assigned.
- Digoxin 16-Glucuronide [extracellular space] <=> Digoxin 16-Glucuronide [periplasm]. Digoxin 16-Glucuronide diffusion extracellular to periplasm, no gene assigned.
- Digoxin 16-Glucuronide [periplasm] + proton [periplasm] => Digoxin 16-Glucuronide [cytosol] + proton [cytosol]. Glucuronate transport in via proton symport Digoxin 16-Glucuronide, periplasmatic, no gene assigned.
- Digoxin [cytosol] => Digoxin [periplasm]. beta-glucuronidase reaction product export Digoxin, periplasmatic, no gene assigned.
- Digoxin [extracellular space] <=> Digoxin [periplasm]. Digoxin diffusion extracellular to periplasm, no gene assigned.
- Deoxyinosine [extracellular space] <=> Deoxyinosine [periplasm]. Deoxyinosine diffusion extracellular to periplasm, no gene assigned.
- Deoxyinosine [periplasm] + proton [periplasm] => Deoxyinosine [cytosol] + proton [cytosol]. deoxyinosine transport in via proton symport, periplasmatic, no gene assigned.
- Deleobuvir Glucuronide [extracellular space] <=> Deleobuvir Glucuronide [periplasm]. Deleobuvir Glucuronide diffusion extracellular to periplasm, no gene assigned.
- Deleobuvir Glucuronide [periplasm] + proton [periplasm] => Deleobuvir Glucuronide [cytosol] + proton [cytosol]. Glucuronate transport in via proton symport Deleobuvir Glucuronide, periplasmatic, no gene assigned.
- Deleobuvir [cytosol] => Deleobuvir [periplasm]. beta-glucuronidase reaction product export Deleobuvir, periplasmatic, no gene assigned.
- Deleobuvir [extracellular space] <=> Deleobuvir [periplasm]. Deleobuvir diffusion extracellular to periplasm, no gene assigned.
- Dimethylamine [extracellular space] <=> Dimethylamine [periplasm]. Dimethylamine diffusion extracellular to periplasm, no gene assigned.
- Dimethylamine [periplasm] + proton [periplasm] <=> Dimethylamine [cytosol] + proton [cytosol]. Dimethylamine transport via proton symport, reversible, periplasmatic, no gene assigned.
- Dimethyl sulfoxide [extracellular space] <=> Dimethyl sulfoxide [periplasm]. Dimethyl sulfoxide diffusion extracellular to periplasm, no gene assigned.
- Dimethyl sulfide [extracellular space] <=> Dimethyl sulfide [periplasm]. Dimethyl sulfide diffusion extracellular to periplasm, no gene assigned.
- 5-O-Desmethyl Donepezil [cytosol] => 5-O-Desmethyl Donepezil [periplasm]. beta-glucuronidase reaction product export 5-O-Desmethyl Donepezil, periplasmatic, no gene assigned.
- 5-O-Desmethyl Donepezil [extracellular space] <=> 5-O-Desmethyl Donepezil [periplasm]. 5-O-Desmethyl Donepezil diffusion extracellular to periplasm, no gene assigned.
- 6-O-Desmethyldonepezil [cytosol] => 6-O-Desmethyldonepezil [periplasm]. beta-glucuronidase reaction product export 6-O-Desmethyldonepezil, periplasmatic, no gene assigned.
- 6-O-Desmethyldonepezil [extracellular space] <=> 6-O-Desmethyldonepezil [periplasm]. 6-O-Desmethyldonepezil diffusion extracellular to periplasm, no gene assigned.
- Donepezil Metabolite M11 [extracellular space] <=> Donepezil Metabolite M11 [periplasm]. Donepezil Metabolite M11 diffusion extracellular to periplasm, no gene assigned.
- Donepezil Metabolite M11 [periplasm] + proton [periplasm] => Donepezil Metabolite M11 [cytosol] + proton [cytosol]. Glucuronate transport in via proton symport Donepezil Metabolite M11, periplasmatic, no gene assigned.
- Donepezil Metabolite M12 [extracellular space] <=> Donepezil Metabolite M12 [periplasm]. Donepezil Metabolite M12 diffusion extracellular to periplasm, no gene assigned.
- Donepezil Metabolite M12 [periplasm] + proton [periplasm] => Donepezil Metabolite M12 [cytosol] + proton [cytosol]. Glucuronate transport in via proton symport Donepezil Metabolite M12, periplasmatic, no gene assigned.
- Donepezil Metabolite M13 [extracellular space] <=> Donepezil Metabolite M13 [periplasm]. Donepezil Metabolite M13 diffusion extracellular to periplasm, no gene assigned.
- Donepezil Metabolite M13 [periplasm] + proton [periplasm] => Donepezil Metabolite M13 [cytosol] + proton [cytosol]. Glucuronate transport in via proton symport Donepezil Metabolite M13, periplasmatic, no gene assigned.
- Donepezil Metabolite M14 [extracellular space] <=> Donepezil Metabolite M14 [periplasm]. Donepezil Metabolite M14 diffusion extracellular to periplasm, no gene assigned.
- Donepezil Metabolite M14 [periplasm] + proton [periplasm] => Donepezil Metabolite M14 [cytosol] + proton [cytosol]. Glucuronate transport in via proton symport Donepezil Metabolite M14, periplasmatic, no gene assigned.
- Donepezil Metabolite M9 [cytosol] => Donepezil Metabolite M9 [periplasm]. beta-glucuronidase reaction product export Donepezil Metabolite M9, periplasmatic, no gene assigned.
- Donepezil Metabolite M9 [extracellular space] <=> Donepezil Metabolite M9 [periplasm]. Donepezil Metabolite M9 diffusion extracellular to periplasm, no gene assigned.
- Etravarine Dihydroxylated Glucuronide [extracellular space] <=> Etravarine Dihydroxylated Glucuronide [periplasm]. Etravarine Dihydroxylated Glucuronide diffusion extracellular to periplasm, no gene assigned.
- Etravarine Dihydroxylated Glucuronide [periplasm] + proton [periplasm] => Etravarine Dihydroxylated Glucuronide [cytosol] + proton [cytosol]. Glucuronate transport in via proton symport Etravarine Dihydroxylated Glucuronide, periplasmatic, no gene assigned.
- Etravarine Dihydroxylated (M4, M5, M6) [cytosol] => Etravarine Dihydroxylated (M4, M5, M6) [periplasm]. beta-glucuronidase reaction product export Etravarine Dihydroxylated (M4  M5  M6), periplasmatic, no gene assigned.
- Etravarine Dihydroxylated (M4, M5, M6) [extracellular space] <=> Etravarine Dihydroxylated (M4, M5, M6) [periplasm]. Etravarine Dihydroxylated (M4, M5, M6) diffusion extracellular to periplasm, no gene assigned.
- Dihydroxyvoriconazole Glucuronide [extracellular space] <=> Dihydroxyvoriconazole Glucuronide [periplasm]. Dihydroxyvoriconazole Glucuronide diffusion extracellular to periplasm, no gene assigned.
- Dihydroxyvoriconazole Glucuronide [periplasm] + proton [periplasm] => Dihydroxyvoriconazole Glucuronide [cytosol] + proton [cytosol]. Glucuronate transport in via proton symport Dihydroxyvoriconazole Glucuronide, periplasmatic, no gene assigned.
- Dihydroxyvoriconazole [cytosol] => Dihydroxyvoriconazole [periplasm]. beta-glucuronidase reaction product export Dihydroxyvoriconazole, periplasmatic, no gene assigned.
- Dihydroxyvoriconazole [extracellular space] <=> Dihydroxyvoriconazole [periplasm]. Dihydroxyvoriconazole diffusion extracellular to periplasm, no gene assigned.
- 2-deoxy-D-ribose [extracellular space] <=> 2-deoxy-D-ribose [periplasm]. 2-deoxy-D-ribose diffusion extracellular to periplasm, no gene assigned.
- ATP [cytosol] + 2-deoxy-D-ribose [periplasm] + Water [cytosol] => ADP [cytosol] + 2-deoxy-D-ribose [cytosol] + proton [cytosol] + hydrogenphosphate [cytosol]. Deoxyribose transport via ABC system, periplasmatic, no gene assigned.
- Deoxyuridine [extracellular space] <=> Deoxyuridine [periplasm]. Deoxyuridine diffusion extracellular to periplasm, no gene assigned.
- Deoxyuridine [periplasm] + proton [periplasm] => Deoxyuridine [cytosol] + proton [cytosol]. deoxyuridine transport in via proton symport, periplasmatic, no gene assigned.
- Dextrorphan O-Glucuronide [extracellular space] <=> Dextrorphan O-Glucuronide [periplasm]. Dextrorphan O-Glucuronide diffusion extracellular to periplasm, no gene assigned.
- Dextrorphan O-Glucuronide [periplasm] + proton [periplasm] => Dextrorphan O-Glucuronide [cytosol] + proton [cytosol]. Glucuronate transport in via proton symport Dextrorphan O-Glucuronide, periplasmatic, no gene assigned.
- Dextrorphan [cytosol] => Dextrorphan [periplasm]. beta-glucuronidase reaction product export Dextrorphan, periplasmatic, no gene assigned.
- Dextrorphan [extracellular space] <=> Dextrorphan [periplasm]. Dextrorphan diffusion extracellular to periplasm, no gene assigned.
- Efavirenz Glucuronide [extracellular space] <=> Efavirenz Glucuronide [periplasm]. Efavirenz Glucuronide diffusion extracellular to periplasm, no gene assigned.
- Efavirenz Glucuronide [periplasm] + proton [periplasm] => Efavirenz Glucuronide [cytosol] + proton [cytosol]. Glucuronate transport in via proton symport Efavirenz Glucuronide, periplasmatic, no gene assigned.
- Efavirenz [cytosol] => Efavirenz [periplasm]. beta-glucuronidase reaction product export Efavirenz, periplasmatic, no gene assigned.
- Efavirenz [extracellular space] <=> Efavirenz [periplasm]. Efavirenz diffusion extracellular to periplasm, no gene assigned.
- Eltrombopag Glucuronide (M2) [extracellular space] <=> Eltrombopag Glucuronide (M2) [periplasm]. Eltrombopag Glucuronide (M2) diffusion extracellular to periplasm, no gene assigned.
- Eltrombopag Glucuronide (M2) [periplasm] + proton [periplasm] => Eltrombopag Glucuronide (M2) [cytosol] + proton [cytosol]. Glucuronate transport in via proton symport Eltrombopag Glucuronide (M2), periplasmatic, no gene assigned.
- Eltrombopag M3 (Glucuronide Conjugate) [extracellular space] <=> Eltrombopag M3 (Glucuronide Conjugate) [periplasm]. Eltrombopag M3 (Glucuronide Conjugate) diffusion extracellular to periplasm, no gene assigned.
- Eltrombopag M3 (Glucuronide Conjugate) [periplasm] + proton [periplasm] => Eltrombopag M3 (Glucuronide Conjugate) [cytosol] + proton [cytosol]. Glucuronate transport in via proton symport Eltrombopag M3 (Glucuronide Conjugate), periplasmatic, no gene assigned.
- Eltrombopag M4 (Glucuronide Conjugate) [extracellular space] <=> Eltrombopag M4 (Glucuronide Conjugate) [periplasm]. Eltrombopag M4 (Glucuronide Conjugate) diffusion extracellular to periplasm, no gene assigned.
- Eltrombopag M4 (Glucuronide Conjugate) [periplasm] + proton [periplasm] => Eltrombopag M4 (Glucuronide Conjugate) [cytosol] + proton [cytosol]. Glucuronate transport in via proton symport Eltrombopag M4 (Glucuronide Conjugate), periplasmatic, no gene assigned.
- Eltrombopag [cytosol] => Eltrombopag [periplasm]. beta-glucuronidase reaction product export Eltrombopag, periplasmatic, no gene assigned.
- Eltrombopag [extracellular space] <=> Eltrombopag [periplasm]. Eltrombopag diffusion extracellular to periplasm, no gene assigned.
- 17beta-estradiol 3-glucosiduronic acid [extracellular space] <=> 17beta-estradiol 3-glucosiduronic acid [periplasm]. 17beta-estradiol 3-glucosiduronic acid diffusion extracellular to periplasm, no gene assigned.
- 17beta-estradiol 3-glucosiduronic acid [periplasm] + proton [periplasm] => 17beta-estradiol 3-glucosiduronic acid [cytosol] + proton [cytosol]. Glucuronate transport in via proton symport estradiol-17-glucuronide, periplasmatic, no gene assigned.
- Estradiol c [cytosol] => Estradiol c [periplasm]. beta-glucuronidase reaction product export estradiol, periplasmatic, no gene assigned.
- Estradiol c [extracellular space] <=> Estradiol c [periplasm]. estradiol diffusion extracellular to periplasm, no gene assigned.
- 16-Glucuronide-estriol [extracellular space] <=> 16-Glucuronide-estriol [periplasm]. 16-Glucuronide-estriol diffusion extracellular to periplasm, no gene assigned.
- 16-Glucuronide-estriol [periplasm] + proton [periplasm] => 16-Glucuronide-estriol [cytosol] + proton [cytosol]. Glucuronate transport in via proton symport estriol-16-glucuronide, periplasmatic, no gene assigned.
- Estriol c [cytosol] => Estriol c [periplasm]. beta-glucuronidase reaction product export estriol, periplasmatic, no gene assigned.
- Estriol c [extracellular space] <=> Estriol c [periplasm]. estriol diffusion extracellular to periplasm, no gene assigned.
- estrone 3-glucosiduronic acid [extracellular space] <=> estrone 3-glucosiduronic acid [periplasm]. estrone 3-glucosiduronic acid diffusion extracellular to periplasm, no gene assigned.
- estrone 3-glucosiduronic acid [periplasm] + proton [periplasm] => estrone 3-glucosiduronic acid [cytosol] + proton [cytosol]. Glucuronate transport in via proton symport Estrone-3-glucuronide, periplasmatic, no gene assigned.
- Estrone cytosol [extracellular space] <=> Estrone cytosol [periplasm]. estrone diffusion extracellular to periplasm, no gene assigned.
- Estrone cytosol [cytosol] => Estrone cytosol [periplasm]. beta-glucuronidase reaction product export estrone, periplasmatic, no gene assigned.
- Ethanolamine [extracellular space] <=> Ethanolamine [periplasm]. etha[c] diffusion extracellular to periplasm, no gene assigned.
- Ethanolamine [periplasm] + proton [periplasm] => Ethanolamine [cytosol] + proton [cytosol]. Ethanolamine transport in via proton symport, periplasmatic, no gene assigned.
- ethanesulfonate [extracellular space] <=> ethanesulfonate [periplasm]. ethanesulfonate diffusion extracellular to periplasm, no gene assigned.
- ATP [cytosol] + ethanesulfonate [periplasm] + Water [cytosol] => ADP [cytosol] + ethanesulfonate [cytosol] + proton [cytosol] + hydrogenphosphate [cytosol]. ethanesulfonate transport via ABC system, periplasmatic, no gene assigned.
- Ethanol [extracellular space] <=> Ethanol [periplasm]. ethanol diffusion extracellular to periplasm, no gene assigned.
- Ethanol [periplasm] + proton [periplasm] <=> Ethanol [cytosol] + proton [cytosol]. ethanol reversible transport via proton symport, periplasmatic, no gene assigned.
- Ezetimibe Glucuronide [extracellular space] <=> Ezetimibe Glucuronide [periplasm]. Ezetimibe Glucuronide diffusion extracellular to periplasm, no gene assigned.
- Ezetimibe Glucuronide [periplasm] + proton [periplasm] => Ezetimibe Glucuronide [cytosol] + proton [cytosol]. Glucuronate transport in via proton symport Ezetimibe Glucuronide, periplasmatic, no gene assigned.
- Ezetimibe [cytosol] => Ezetimibe [periplasm]. beta-glucuronidase reaction product export Ezetimibe, periplasmatic, no gene assigned.
- Ezetimibe [extracellular space] <=> Ezetimibe [periplasm]. Ezetimibe diffusion extracellular to periplasm, no gene assigned.
- formaldehyde [extracellular space] <=> formaldehyde [periplasm]. formaldehyde diffusion extracellular to periplasm, no gene assigned.
- formaldehyde [periplasm] <=> formaldehyde [cytosol]. Free Diffusion, periplasmatic, no gene assigned.
- 5-Fluorocytosine [extracellular space] <=> 5-Fluorocytosine [periplasm]. 5-Fluorocytosine diffusion extracellular to periplasm, no gene assigned.
- 5-Fluorocytosine [periplasm] <=> 5-Fluorocytosine [cytosol]. 5-fluorocytosine transport via Faciliated Diffusion, periplasmatic, no gene assigned.
- Fe2+ [extracellular space] <=> Fe2+ [periplasm]. Fe2+ diffusion extracellular to periplasm, no gene assigned.
- ATP [cytosol] + Fe2+ [periplasm] + Water [cytosol] => ADP [cytosol] + Fe2+ [cytosol] + proton [cytosol] + hydrogenphosphate [cytosol]. iron (II) transport via ABC system, periplasmatic, no gene assigned.
- Fe3+ [extracellular space] <=> Fe3+ [periplasm]. Fe3+ diffusion extracellular to periplasm, no gene assigned.
- ATP [cytosol] + Fe3+ [periplasm] + Water [cytosol] => ADP [cytosol] + Fe3+ [cytosol] + proton [cytosol] + hydrogenphosphate [cytosol]. iron (III) transport via ABC system, periplasmatic (EC 3.6.3.30), no gene assigned.
- Fe3+ [periplasm] => Fe3+ [cytosol]. iron III transport, periplasmatic, no gene assigned.
- Ferrichrome [extracellular space] <=> Ferrichrome [periplasm]. Ferrichrome diffusion extracellular to periplasm, no gene assigned.
- ATP [cytosol] + Ferrichrome [periplasm] + Water [cytosol] => ADP [cytosol] + Ferrichrome [cytosol] + proton [cytosol] + hydrogenphosphate [cytosol]. Ferrichrome transport via ABC module, periplasmatic (EC 3.6.3.34), no gene assigned.
- Folate [cytosol] => Folate [periplasm]. Folate secretion, periplasmatic, no gene assigned.
- Folate [extracellular space] <=> Folate [periplasm]. Folate diffusion extracellular to periplasm, no gene assigned.
- Formate [extracellular space] <=> Formate [periplasm]. Formate diffusion extracellular to periplasm, no gene assigned.
- Formate [periplasm] + proton [periplasm] <=> Formate [cytosol] + proton [cytosol]. formate transport in via proton symport, periplasmatic, no gene assigned.
- D-Fructuronate [extracellular space] <=> D-Fructuronate [periplasm]. D-Fructuronate diffusion extracellular to periplasm, no gene assigned.
- D-Fructuronate [periplasm] + proton [periplasm] <=> D-Fructuronate [cytosol] + proton [cytosol]. D-fructuronate transport via proton symport, reversible, periplasmatic, no gene assigned.
- D-Fructose [extracellular space] <=> D-Fructose [periplasm]. D-Fructose diffusion extracellular to periplasm, no gene assigned.
- D-Fructose [periplasm] + Phosphoenolpyruvate [cytosol] => D-Fructose 1-phosphate [cytosol] + Pyruvate [cytosol]. D-fructose transport via PEP:Pyr PTS, periplasmatic, no gene assigned.
- L-Fucose 1-phosphate [extracellular space] <=> L-Fucose 1-phosphate [periplasm]. L-Fucose 1-phosphate diffusion extracellular to periplasm, no gene assigned.
- L-Fucose 1-phosphate [periplasm] + 2 hydrogenphosphate [cytosol] <=> L-Fucose 1-phosphate [cytosol] + 2 hydrogenphosphate [periplasm]. Fucose 1-phosphate transport via phosphate antiport, periplasmatic, no gene assigned.
- Fumarate [extracellular space] <=> Fumarate [periplasm]. Fumarate diffusion extracellular to periplasm, no gene assigned.
- Fumarate [periplasm] + 2 proton [periplasm] => Fumarate [cytosol] + 2 proton [cytosol]. Fumarate transport via proton symport (2 H), periplasmatic, no gene assigned.
- Fumarate [cytosol] <=> Fumarate [periplasm]. Fumarate transport via diffusion, periplasmatic, no gene assigned.
- Fumarate [periplasm] + proton [periplasm] => Fumarate [cytosol] + proton [cytosol]. fumarate irreversible transport via symport, periplasmatic, no gene assigned.
- fluvstatin-glucuronide [extracellular space] <=> fluvstatin-glucuronide [periplasm]. fluvstatin-glucuronide diffusion extracellular to periplasm, no gene assigned.
- fluvstatin-glucuronide [periplasm] + proton [periplasm] => fluvstatin-glucuronide [cytosol] + proton [cytosol]. Glucuronate transport in via proton symport fluvstatin-glucuronide, periplasmatic, no gene assigned.
- des-isopropyl-dihydro-fluvastatin-tetranor-glucuronide [extracellular space] <=> des-isopropyl-dihydro-fluvastatin-tetranor-glucuronide [periplasm]. des-isopropyl-dihydro-fluvastatin-tetranor-glucuronide diffusion extracellular to periplasm, no gene assigned.
- des-isopropyl-dihydro-fluvastatin-tetranor-glucuronide [periplasm] + proton [periplasm] => des-isopropyl-dihydro-fluvastatin-tetranor-glucuronide [cytosol] + proton [cytosol]. Glucuronate transport in via proton symport des-isopropyl-dihydro-fluvastatin-tetranor-glucuronide, periplasmatic, no gene assigned.
- des-isopropyl-dihydro-fluvastatin-tetranor [cytosol] => des-isopropyl-dihydro-fluvastatin-tetranor [periplasm]. beta-glucuronidase reaction product export des-isopropyl-dihydro-fluvastatin-tetranor, periplasmatic, no gene assigned.
- des-isopropyl-dihydro-fluvastatin-tetranor [extracellular space] <=> des-isopropyl-dihydro-fluvastatin-tetranor [periplasm]. des-isopropyl-dihydro-fluvastatin-tetranor diffusion extracellular to periplasm, no gene assigned.
- fluvastatin [cytosol] => fluvastatin [periplasm]. beta-glucuronidase reaction product export fluvastatin, periplasmatic, no gene assigned.
- fluvastatin [extracellular space] <=> fluvastatin [periplasm]. fluvastatin diffusion extracellular to periplasm, no gene assigned.
- D-Glucose 6-phosphate [extracellular space] <=> D-Glucose 6-phosphate [periplasm]. D-Glucose 6-phosphate diffusion extracellular to periplasm, no gene assigned.
- D-Glucose 6-phosphate [periplasm] + 2 hydrogenphosphate [cytosol] => D-Glucose 6-phosphate [cytosol] + 2 hydrogenphosphate [periplasm]. Glucose-6-phosphate transport via phosphate antiport, periplasmatic, no gene assigned.
- D-Galactonate [extracellular space] <=> D-Galactonate [periplasm]. D-Galactonate diffusion extracellular to periplasm, no gene assigned.
- D-Galactonate [periplasm] + proton [periplasm] <=> D-Galactonate [cytosol] + proton [cytosol]. D-galactonate transport via proton symport, reversible, periplasmatic, no gene assigned.
- D-Galactarate [extracellular space] <=> D-Galactarate [periplasm]. D-Galactarate diffusion extracellular to periplasm, no gene assigned.
- D-Galactarate [periplasm] + proton [periplasm] <=> D-Galactarate [cytosol] + proton [cytosol]. galactarate transport in via proton symport, periplasmatic, no gene assigned.
- galactitol [extracellular space] <=> galactitol [periplasm]. galactitol diffusion extracellular to periplasm, no gene assigned.
- galactitol [periplasm] + Phosphoenolpyruvate [cytosol] => Galactitol 1-phosphate [cytosol] + Pyruvate [cytosol]. Galactitol transport via PEP:Pyr PTS, periplasmatic, no gene assigned.
- D-Galacturonate [cytosol] + proton [cytosol] <=> D-Galacturonate [periplasm] + proton [periplasm]. galacturonate transport in via proton symport, periplasmatic, no gene assigned.
- D-Galacturonate [extracellular space] <=> D-Galacturonate [periplasm]. D-Galacturonate diffusion extracellular to periplasm, no gene assigned.
- D-Galactose [extracellular space] <=> D-Galactose [periplasm]. D-Galactose diffusion extracellular to periplasm, no gene assigned.
- ATP [cytosol] + D-Galactose [periplasm] + Water [cytosol] => ADP [cytosol] + D-Galactose [cytosol] + proton [cytosol] + hydrogenphosphate [cytosol]. D-galactose transport via ABC system, periplasmatic (EC 3.6.3.17), no gene assigned.
- D-Galactose [periplasm] <=> D-Galactose [cytosol]. Galactose Transport (Uniport), periplasmatic, no gene assigned.
- D-Galactose [periplasm] + 2 proton [periplasm] => D-Galactose [cytosol] + 2 proton [cytosol]. D-Galactose Transport via Proton Symport, periplasmatic, no gene assigned.
- D-Glucosamine [extracellular space] <=> D-Glucosamine [periplasm]. D-Glucosamine diffusion extracellular to periplasm, no gene assigned.
- D-Glucosamine [periplasm] + Phosphoenolpyruvate [cytosol] => D-Glucosamine 6-phosphate [cytosol] + Pyruvate [cytosol]. D-glucosamine transport via PEP:Pyr PTS, periplasmatic, no gene assigned.
- gamma-butyrobetaine [cytosol] => gamma-butyrobetaine [periplasm]. gamma-butyrobetaine transport, periplasmatic, no gene assigned.
- glucuronide-conjugate of 3-methoxy-acetaminophen [extracellular space] <=> glucuronide-conjugate of 3-methoxy-acetaminophen [periplasm]. glucuronide-conjugate of 3-methoxy-acetaminophen diffusion extracellular to periplasm, no gene assigned.
- glucuronide-conjugate of 3-methoxy-acetaminophen [periplasm] + proton [periplasm] => glucuronide-conjugate of 3-methoxy-acetaminophen [cytosol] + proton [cytosol]. Glucuronate transport in via proton symport glucuronide-conjugate of 3-methoxy-acetaminophen, periplasmatic, no gene assigned.
- D-gluconate [extracellular space] <=> D-gluconate [periplasm]. D-gluconate diffusion extracellular to periplasm, no gene assigned.
- D-gluconate [periplasm] + proton [periplasm] <=> D-gluconate [cytosol] + proton [cytosol]. D-gluconate transport via proton symport, reversible, periplasmatic, no gene assigned.
- D-glucarate(2-) [extracellular space] <=> D-glucarate(2-) [periplasm]. D-glucarate(2-) diffusion extracellular to periplasm, no gene assigned.
- D-glucarate(2-) [periplasm] + proton [periplasm] <=> D-glucarate(2-) [cytosol] + proton [cytosol]. glucarate transport in via proton symport, periplasmatic, no gene assigned.
- D-glucuronate [extracellular space] <=> D-glucuronate [periplasm]. D-glucuronate diffusion extracellular to periplasm, no gene assigned.
- D-glucuronate [periplasm] + proton [periplasm] <=> D-glucuronate [cytosol] + proton [cytosol]. glucuronate transport in via proton symport, periplasmatic, no gene assigned.
- D-glucose [extracellular space] <=> D-glucose [periplasm]. D-glucose diffusion extracellular to periplasm, no gene assigned.
- ATP [cytosol] + D-glucose [periplasm] + Water [cytosol] => ADP [cytosol] + D-glucose [cytosol] + proton [cytosol] + hydrogenphosphate [cytosol]. D-glucose transport via ABC system, periplasmatic (EC 3.6.3.17), no gene assigned.
- D-glucose [periplasm] + Phosphoenolpyruvate [cytosol] => D-Glucose 6-phosphate [cytosol] + Pyruvate [cytosol]. D-glucose transport via PEP:Pyr PTS, periplasmatic, no gene assigned.
- L-glutamine [extracellular space] <=> L-glutamine [periplasm]. L-glutamine diffusion extracellular to periplasm, no gene assigned.
- ATP [cytosol] + L-glutamine [periplasm] + Water [cytosol] => ADP [cytosol] + L-glutamine [cytosol] + proton [cytosol] + hydrogenphosphate [cytosol]. L-glutamine transport via ABC system, periplasmatic (EC 3.6.3.21), no gene assigned.
- L-glutamine [periplasm] + proton [periplasm] <=> L-glutamine [cytosol] + proton [cytosol]. L-glutamine reversible transport via proton symport, periplasmatic, no gene assigned.
- Galantamine Glucuronide [extracellular space] <=> Galantamine Glucuronide [periplasm]. Galantamine Glucuronide diffusion extracellular to periplasm, no gene assigned.
- Galantamine Glucuronide [periplasm] + proton [periplasm] => Galantamine Glucuronide [cytosol] + proton [cytosol]. Glucuronate transport in via proton symport Galantamine Glucuronide, periplasmatic, no gene assigned.
- Galantamine [cytosol] => Galantamine [periplasm]. beta-glucuronidase reaction product export Galantamine, periplasmatic, no gene assigned.
- Galantamine [extracellular space] <=> Galantamine [periplasm]. Galantamine diffusion extracellular to periplasm, no gene assigned.
- L-glutamate [extracellular space] <=> L-glutamate [periplasm]. L-glutamate diffusion extracellular to periplasm, no gene assigned.
- ATP [cytosol] + L-glutamate [periplasm] + Water [cytosol] => ADP [cytosol] + L-glutamate [cytosol] + proton [cytosol] + hydrogenphosphate [cytosol]. L-glutamate transport via ABC system, periplasmatic (EC 3.6.3.21), no gene assigned.
- L-glutamate [periplasm] + proton [periplasm] => L-glutamate [cytosol] + proton [cytosol]. L-glutamate transport in via proton symport, periplasmatic, no gene assigned.
- L-glutamate [periplasm] + Sodium [periplasm] => L-glutamate [cytosol] + Sodium [cytosol]. Major Facilitator (Mfs) Tcdb:2.A.18.6.3, periplasmatic, no gene assigned.
- Glycyl-L-asparagine [extracellular space] <=> Glycyl-L-asparagine [periplasm]. Glycyl-L-asparagine diffusion extracellular to periplasm, no gene assigned.
- ATP [cytosol] + Glycyl-L-asparagine [periplasm] + Water [cytosol] => ADP [cytosol] + Glycyl-L-asparagine [cytosol] + proton [cytosol] + hydrogenphosphate [cytosol]. Glycyl-L-asparagine transport via ABC system, periplasmatic, no gene assigned.
- Glycyl-L-aspartate [extracellular space] <=> Glycyl-L-aspartate [periplasm]. Glycyl-L-aspartate diffusion extracellular to periplasm, no gene assigned.
- ATP [cytosol] + Glycyl-L-aspartate [periplasm] + Water [cytosol] => ADP [cytosol] + Glycyl-L-aspartate [cytosol] + proton [cytosol] + hydrogenphosphate [cytosol]. Glycyl-L-aspartate transport via ABC system, periplasmatic, no gene assigned.